L-lysine biosynthesis VI in an organism or community that the file does not name
Subsystem of Negativibacillus_faecipullorum_corn_gapFilled_adapted (ParkinsonLab/Chicken_microbiome), a genome-scale metabolic model of an organism or community that the file does not name. It holds 6 reactions and 4 genes.

1. meso-2,6-diaminoheptanedioate carboxy-lyase (L-lysine-forming), EC 4.1.1.20
   H+ + meso-2,6-Diaminopimelate -> CO2 + L-Lysine  (cytosol)
   Genes: k141_424_4782_3514

2. ATP:L-aspartate 4-phosphotransferase, EC 2.7.2.4
   ATP + L-Aspartate <-> ADP + 4-Phospho-L-aspartate  (cytosol)
   Genes: k141_819_2081_876

3. L-Aspartate-4-semialdehyde:NADP+ oxidoreductase (phosphorylating), EC 1.2.1.11
   Phosphate + NADP + L-Aspartate4-semialdehyde <-> H+ + NADPH + 4-Phospho-L-aspartate  (cytosol)
   Genes: k141_644_1452_436

4. L-Aspartate-4-semialdehyde hydro-lyase (adding pyruvate and cyclizing), EC 4.3.3.7, 4.2.1.52
   Pyruvate + L-Aspartate4-semialdehyde -> H2O + H+ + (2S,4S)-4-Hydroxy-2,3,4,5-tetrahydrodipicolinate  (cytosol)

5. 2,3,4,5-Tetrahydrodipicolinate:NAD+ oxidoreductase, EC 1.17.1.8, 1.3.1.26
   H+ + NADH + (2S,4S)-4-Hydroxy-2,3,4,5-tetrahydrodipicolinate -> H2O + NAD + tetrahydrodipicolinate  (cytosol)
   Genes: k141_744_826_1440

6. 2,3,4,5-Tetrahydrodipicolinate:NADP+ oxidoreductase, EC 1.17.1.8, 1.3.1.26
   H+ + NADPH + (2S,4S)-4-Hydroxy-2,3,4,5-tetrahydrodipicolinate -> H2O + NADP + tetrahydrodipicolinate  (cytosol)
   Genes: k141_744_826_1440

Genes: k141_424_4782_3514, k141_819_2081_876, k141_644_1452_436, k141_744_826_1440